H2 Synthesis in an organism or community that the file does not name
Subsystem of iAB965 (AJBones/PhD-Models), a genome-scale metabolic model of an organism or community that the file does not name. It holds 3 reactions and 4 genes.

- Reduced ferredoxin + 2 H+ → Oxidized ferredoxin + H2 in the cytoplasm. ferredoxin hydrogenase, encoded by gp_Cbei___ZERO____THREE____TWO____SEVEN__ or gp_Cbei___FOUR____ZERO____ZERO____ZERO__ or gp_Cbei___THREE____SEVEN____NINE____SIX__.
- Reduced ferredoxin + H+ + NAD+ ⇌ Oxidized ferredoxin + NADH in the cytoplasm. ferredoxin-NAD+ reductase, no gene assigned.
- Reduced ferredoxin + H+ + NADP+ → Oxidized ferredoxin + NADPH in the cytoplasm. ferredoxin-NADP+ reductase, encoded by Cbei_0661\\xa0Cbei_2182.